40324.967 (emmamglass/ProbioticsAndWomensHealth): Ether lipid metabolism
Organism: Stenotrophomonas maltophilia
4 reactions and 3 genes.
The model file names no subsystems; reactions are grouped by the subsystem or pathway that their identifiers have in BiGG, VMH, KEGG or MetaCyc, so a group may be only a fragment of its pathway.
The model names genes by KEGG entries, such as smz:SMD_1690. These are probably homologs, not this organism's own genes.

1. Plasmenylethanolamine ethanolamine phosphohydrolase (rxn31520_c), EC 3.1.4.3
   Plasmenylethanolamine + H2O <=> 1-Alkenyl-2-acylglycerol + H+ + Phosphoethanolamine  (cytosol)
   Genes: smz:SMD_1690

2. Plasmanylcholine 2-acylhydrolase (rxn07264_c), EC 3.1.1.4
   1-Radyl-2-acyl-sn-glycero-3-phosphocholine + H2O <=> 1-Alkyl-sn-glycero-3-phosphocholine + Carboxylic acid + H+  (cytosol)
   Genes: smz:SMD_2796

3. Plasmenylethanolamine 2-acylhydrolase (rxn07256_c), EC 3.1.1.4
   H2O + Plasmenylethanolamine <=> 1-Alkenylglycerophosphoethanolamine + Carboxylic acid + H+  (cytosol)
   Genes: smz:SMD_2796

4. R07385 (rxn33140_c), EC 3.1.4.4
   H2O + Plasmenylethanolamine <=> 2-Acyl-1-(1-alkenyl)-sn-glycero-3-phosphate + H+ + Aminoethanol  (cytosol)
   Genes: fsi:Flexsi_0525